Ubiquinone and other terpenoid-quinone biosynthesis in Lacticaseibacillus rhamnosus
Subsystem of Lactobacillus rhamnosus strain 40f (Tjmoutinho/Lactobacillus), a genome-scale metabolic model of Lacticaseibacillus rhamnosus. It holds 9 reactions and 10 genes.
The model file names no subsystems; reactions are grouped by the subsystem or pathway that their identifiers have in BiGG, VMH, KEGG or MetaCyc, so a group may be only a fragment of its pathway.

- 2-Oxoglutarate + L-Tyrosine <=> L-Glutamate + p-hydroxyphenylpyruvate in the cytosol. L-Tyrosine:2-oxoglutarate aminotransferase (EC 2.6.1.1, 2.6.1.5, 2.6.1.57), encoded by (47715__SBML_DOTcSBML_DOT__peg_._2127 or 47715__SBML_DOTcSBML_DOT__peg_._2954) or (47715__SBML_DOTcSBML_DOT__peg_._148 or 47715__SBML_DOTcSBML_DOT__peg_._3173) or (47715__SBML_DOTcSBML_DOT__peg_._2312 or 47715__SBML_DOTcSBML_DOT__peg_._2313 or 47715__SBML_DOTcSBML_DOT__peg_._2324 or 47715__SBML_DOTcSBML_DOT__peg_._2325).
- ATP + CoA + Succinylbenzoate => PPi + AMP + H+ + Succinylbenzoyl-CoA in the cytosol. O-Succinylbenzoate:CoA ligase (AMP-forming) (EC 6.2.1.26), encoded by 47715__SBML_DOTcSBML_DOT__peg_._3255.
- H+ + Succinylbenzoyl-CoA => H2O + 1,4-Dihydroxy-2-naphthoyl-CoA in the cytosol. 4-(2-carboxyphenyl)-4-oxobutanoyl-CoA dehydratase (cyclizing) (EC 4.1.3.36), encoded by 47715__SBML_DOTcSBML_DOT__peg_._3254.
- S-Adenosyl-L-methionine + 2-Octaprenyl-6-methoxy-1,4-benzoquinone => S-Adenosyl-homocysteine + H+ + 2-Octaprenyl-3-methyl-6-methoxy-1,4-benzoquinone in the cytosol. rxn03397_c (EC 2.1.1.201), no gene assigned.
- NADPH + O2 + H+ + 2-Octaprenyl-3-methyl-6-methoxy-1,4-benzoquinone => H2O + NADP + 2-Octaprenyl-3-methyl-5-hydroxy-6-methoxy-1,4-benzoquinone in the cytosol. 2-Octaprenyl-3-methyl-6-methoxy-1,4-benzoquinone ,NADPH2:oxygen oxidoreductase (EC 1.14.13.-), no gene assigned.
- S-Adenosyl-L-methionine + 2-Octaprenyl-3-methyl-5-hydroxy-6-methoxy-1,4-benzoquinone => S-Adenosyl-homocysteine + H+ + Ubiquinone-8 in the cytosol. 3-demethylubiquinone-9 3-o-methyltransferase (EC 2.1.1.64), no gene assigned.
- S-Adenosyl-L-methionine + 2-Octaprenyl-6-hydroxyphenol => S-Adenosyl-homocysteine + H+ + 2-Octaprenyl-6-methoxyphenol in the cytosol. S-adenosyl-L-methionine:3-(all-trans-octaprenyl)benzene-1,2-diol 2-O-methyltransferase (EC 2.1.1.222), no gene assigned.
- 4-Hydroxybenzoate + Farnesylfarnesylgeraniol => PPi + H+ + 3-Octaprenyl-4-hydroxybenzoate in the cytosol. all-trans-octaprenyl-diphosphate:4-hydroxybenzoate 3-octaprenyltransferase (EC 2.5.1.-, 2.5.1.39), no gene assigned.
- H+ + 3-Octaprenyl-4-hydroxybenzoate => CO2 + 2-Octaprenylphenol in the cytosol. 3-octaprenyl-4-hydroxybenzoate carboxy-lyase (EC 4.1.1.-), no gene assigned.

Genes: 47715__SBML_DOTcSBML_DOT__peg_._2127, 47715__SBML_DOTcSBML_DOT__peg_._2954, 47715__SBML_DOTcSBML_DOT__peg_._148, 47715__SBML_DOTcSBML_DOT__peg_._3173, 47715__SBML_DOTcSBML_DOT__peg_._2312, 47715__SBML_DOTcSBML_DOT__peg_._2313, 47715__SBML_DOTcSBML_DOT__peg_._2324, 47715__SBML_DOTcSBML_DOT__peg_._2325, 47715__SBML_DOTcSBML_DOT__peg_._3254, 47715__SBML_DOTcSBML_DOT__peg_._3255